Exchange and demand reactions in Gardnerella vaginalis
Subsystem of 2702.194 (emmamglass/bacterialvaginosis_interactions), a genome-scale metabolic model of Gardnerella vaginalis. It holds 110 reactions.

Boundary reactions, cytosol, leaves the system: Biomass.
Boundary reactions, extracellular, both ways: Farnesylfarnesylgeraniol; Selenocysteine; L-ala-L-leu; Farnesyldiphosphate; Quinolinate; hexadecanoyl-acp; Mg; Cl-; L-ala-L-his; L-Prolinylglycine; Na+; 5-Methyltetrahydrofolate; Oxaloacetate; 3-Methyl-2-oxobutanoate; Ca2+; Selenite; Tetradecenoyl-CoA; Sulfate; UDP-N-acetylglucosamine; L-alanine-D-glutamate-meso-2,6-diaminoheptanedioate-D-alanine; Supraene; tetracosanoate; dAMP; FADH2; TPP; Malonyl-CoA; L-Malate; Tetrathionate; fructoselysine; Ala-Ala; L-met-L-ala; Co3+; Mn2+; Celloheptaose; L-ala-L-gln; Selenate; 3MOP; Dethiobiotin; K+; fe3; Sphinganine 1-phosphate; Acetyl-ACP; Citrate; Catechol; methymenaquinol 7; H2O; H+; Sulfite; L-Alanine; L-Arginine; L-Asparagine; L-Aspartate; L-Cysteine; L-Glutamine; L-Glutamate; Glycine; L-Histidine; L-Isoleucine; L-Leucine; L-Lysine; L-Methionine; L-Phenylalanine; L-Proline; L-Serine; L-Threonine; L-Tryptophan; L-Tyrosine; L-Valine; D-Glucose; Co2+; Fe2+; 4MOP; Cellotetraose; Putrescine; Succinate; PACT; Niacin; LL-2,6-Diaminopimelate; Citrulline; Prephenate; 4-Hydroxybutanoate; 2-Hydroxybutyrate; 5-10-Methylenetetrahydrofolate; Galactose; Dephospho-CoA; Sarcosine; Nitrite; Dihydropteroate; N-Acetyl-D-glucosamine1-phosphate; N-Acetylputrescine; NH3; Phosphopantetheine; Pantoate; FAD; 2-Dehydropantoate; O2; 6-hydroxymethyl dihydropterin; N2.
Boundary reactions, extracellular, leaves the system: 2-Oxoglutarate; Phosphate; Fumarate; 1,3-Bisphospho-D-glycerate; UDPglucuronate; Uracil; Cysteamine; Formate; UMP; UTP; Dihydroneopterin.